Histidine metabolism in Klebsiella pneumoniae 540 1460
Subsystem of AGORA2 Klebsiella pneumoniae 540 1460, a genome-scale metabolic model of Klebsiella pneumoniae 540 1460, version 2.01. It holds 19 reactions and 34 genes.
Reactions are grouped by the subsystem they have in other AGORA2 strains.

1. ATP phosphoribosyltransferase (ATPPRT), EC 2.4.2.17
   ATP + 5-Phospho-alpha-D-ribose 1-diphosphate -> Diphosphate + 1-(5-Phosphoribosyl)-ATP  (cytoplasm)
   Genes: 1304923.3.4703_1.peg

2. phosphoribosyl-ATP pyrophosphatase (PRATPP), EC 3.6.1.31
   H2O + 1-(5-Phosphoribosyl)-ATP -> H+ + Diphosphate + 1-(5-Phosphoribosyl)-AMP  (cytoplasm)
   Genes: 1304923.3.4710_5_4.peg

3. phosphoribosyl-AMP cyclohydrolase (PRAMPC), EC 3.5.4.19
   H2O + 1-(5-Phosphoribosyl)-AMP -> 1-(5-Phosphoribosyl)-5-[(5-phosphoribosylamino)methylideneamino]imidazole-4-carboxamide  (cytoplasm)
   Genes: 1304923.3.4710_5_4.peg

4. 1-(5-phosphoribosyl)-5-[(5-phosphoribosylamino)methylideneamino)imidazole-4-carboxamide isomerase (PRMICI), EC 5.3.1.16
   1-(5-Phosphoribosyl)-5-[(5-phosphoribosylamino)methylideneamino]imidazole-4-carboxamide <-> 5-[(5-phospho-1-deoxyribulos-1-ylamino)methylideneamino]-1-(5-phosphoribosyl)imidazole-4-carboxamide  (cytoplasm)
   Genes: 1304923.3.4708_6.peg

5. Imidazole-glycerol-3-phosphate synthase (IG3PS), EC 2.4.2.-
   L-glutamine + 5-[(5-phospho-1-deoxyribulos-1-ylamino)methylideneamino]-1-(5-phosphoribosyl)imidazole-4-carboxamide -> 5-Amino-1-(5-Phospho-D-ribosyl)imidazole-4-carboxamide + D-erythro-1-(Imidazol-4-yl)glycerol 3-phosphate + L-glutamate + H+  (cytoplasm)
   Genes: 1304923.3.4707_7.peg

6. imidazoleglycerol-phosphate dehydratase (IGPDH), EC 4.2.1.19
   D-erythro-1-(Imidazol-4-yl)glycerol 3-phosphate -> H2O + 3-(Imidazol-4-yl)-2-oxopropyl phosphate  (cytoplasm)
   Genes: 1304923.3.4706_11_8.peg

7. Histidinol-phosphate aminotransferase (EC 2.6.1.9) (HSTPTr)
   2-Oxoglutarate + L-Histidinol phosphate <-> L-glutamate + 3-(Imidazol-4-yl)-2-oxopropyl phosphate  (cytoplasm)
   Genes: 1304923.3.4705_9.peg

8. histidinol-phosphatase (HISTP), EC 3.1.3.15
   H2O + L-Histidinol phosphate -> L-Histidinol + phosphate  (cytoplasm)
   Genes: 1304923.3.4706_11_8.peg

9. histidinol dehydrogenase (HISTD), EC 1.1.1.23
   H2O + L-Histidinol + 2 NAD+ -> 3 H+ + L-histidine + 2 NADH  (cytoplasm)
   Genes: 1304923.3.4704_15.peg

10. Histidase (HISD), EC 4.3.1.3
   L-histidine -> Ammonium + Urocanate  (cytoplasm)
   Genes: WP_002895420.1 or J053_RS24305

11. Urocanase (URCN), EC 4.2.1.49
   H2O + Urocanate -> 4-Imidazolone-5-propanoate  (cytoplasm)
   Genes: WP_004151699.1 or J053_RS24300

12. Imidazolonepropionase (IZPN), EC 3.5.2.7
   4-Imidazolone-5-propanoate + H2O -> N-Formimidoyl-L-glutamate + H+  (cytoplasm)
   Genes: WP_004151697.1 or J053_RS24285

13. formimidoylglutamase (FGLU), EC 3.5.3.8
   N-Formimidoyl-L-glutamate + H2O + H+ -> Formamide + L-glutamate  (cytoplasm)
   Genes: J053_RS24290 or J053_RS17120

14. Histidine Decarboxylase (HISDC), EC 4.1.1.22, 4.1.1.28
   H+ + L-histidine -> CO2 + Histamine  (cytoplasm)
   Genes: J053_RS11805 or WP_004151857.1

15. L-histidinol:NAD+ oxidoreductase (HISTDOX)
   L-Histidinol + NAD+ <-> H+ + L-Histidinal + NADH  (cytoplasm)
   Genes: J053_RS03600 or WP_004152514.1 or WP_004152514.1 or J053_RS03600

16. L-histidinal:NAD+ oxidoreductase (HISTLOX)
   H2O + L-Histidinal + NAD+ -> 2 H+ + L-histidine + NADH  (cytoplasm)
   Genes: WP_004152514.1 or J053_RS03600 or WP_004152514.1 or J053_RS03600

17. Imidazole Acetaldeyde Dehydrogenase (IMACTD), EC 1.2.1.3
   H2O + imidazole-4-acetaldehyde + NAD+ -> 2 H+ + imidazol-4-ylacetate + NADH  (cytoplasm)
   Genes: WP_004152003.1 or WP_004150814.1 or WP_004151568.1 or WP_004151810.1 or WP_004151779.1 or WP_004151035.1 or J053_RS00155 or J053_RS09690 or WP_002901243.1 or J053_RS01245 or WP_002915818.1

18. iad[c] amidohydrolase (INHINDH), EC 3.5.1.4
   H2O + Indole-3-acetamide -> indole-3-acetate + Ammonium  (cytoplasm)
   Genes: J053_RS08835 or J053_RS26170

19. N-Formyl-L-aspartate amidohydrolase (NFASPAH)
   H2O + N-Formyl-L-aspartate <-> L-aspartate + Formate  (cytoplasm)
   Genes: WP_002898927.1 or J053_RS13765